Pathway: 2-Oxocarboxylic acid metabolism - Weissella koreensis
KEGG pathway wko01210
Organism: Weissella koreensis (Prokaryotes > Bacteria > Bacilli > Weissella)
Genes are placed on KEGG's reference pathway by orthology. The organism may not use every step.
Class: Pathway map

2-Oxocarboxylic acids, also called 2-oxo acids and alpha-keto acids, are the most elementary set of metabolites that includes pyruvate (2-oxopropanoate), 2-oxobutanoate, oxaloacetate (2-oxosuccinate) and 2-oxoglutarate. This diagram illustrates the architecture of chain extension and modification reaction modules for 2-oxocarboxylic acids. The chain extension module RM001 is a tricarboxylic pathway where acetyl-CoA derived carbon is used to extend the chain length by one. The chain modification modules RM002 (including RM032) and RM033, together with a reductive amination step (RC00006 or RC00036), generate basic and branched-chain amino acids, respectively. The modification module RM030 is used in the biosynthesis of glucosinolates, a class of plant secondary metabolites, for conversion to oxime followed by addition of thio-glucose moiety. Furthermore, the chain extension from 2-oxoadipate to 2-oxosuberate is followed by coenzyme B biosynthesis in methonogenic archaea.

[Reactions]
- 2-Oxoglutarate => Succinyl-CoA. 2-Oxoglutarate + CoA + NAD+ <=> Succinyl-CoA + CO2 + NADH + H+ (R08549, EC 1.2.1.105). Catalysed by dihydrolipoyl dehydrogenase: WKK_06350.
- 2-Oxoadipate => Glutaryl-CoA. 2-Oxoadipate + CoA + NAD+ <=> Glutaryl-CoA + CO2 + NADH + H+ (R01933, EC 1.2.1.-). Catalysed by dihydrolipoyl dehydrogenase: WKK_06350.
- Pyruvate => Acetyl-CoA. Pyruvate + CoA + NAD+ <=> Acetyl-CoA + CO2 + NADH + H+ (R00209, EC 1.2.1.104). Catalysed by pyruvate dehydrogenase E1 component subunit alpha: WKK_06335; pyruvate dehydrogenase E1 component subunit beta: WKK_06340; dihydrolipoyl dehydrogenase: WKK_06350; pyruvate dehydrogenase E2 component (dihydrolipoyllysine-residue acetyltransferase): WKK_06345.
- 3-Methyl-2-oxobutanoic acid => 2-Methylpropanoyl-CoA. 3-Methyl-2-oxobutanoic acid + CoA + NAD+ <=> 2-Methylpropanoyl-CoA + CO2 + NADH + H+ (R01210, EC 1.2.1.25). Catalysed by dihydrolipoyl dehydrogenase: WKK_06350.
- (S)-3-Methyl-2-oxopentanoic acid => (S)-2-Methylbutanoyl-CoA. (S)-3-Methyl-2-oxopentanoic acid + CoA + NAD+ <=> (S)-2-Methylbutanoyl-CoA + CO2 + NADH + H+ (R03171, EC 1.2.1.25). Catalysed by dihydrolipoyl dehydrogenase: WKK_06350.
- 4-Methyl-2-oxopentanoate => 3-Methylbutanoyl-CoA. 4-Methyl-2-oxopentanoate + CoA + NAD+ <=> 3-Methylbutanoyl-CoA + CO2 + NADH + H+ (R01651, EC 1.2.1.25). Catalysed by dihydrolipoyl dehydrogenase: WKK_06350.

[Modules complete in this genome]
- Pyruvate oxidation, pyruvate => acetyl-CoA (M00307)

[Related pathways]
- Citrate cycle (TCA cycle); Arginine biosynthesis; Alanine, aspartate and glutamate metabolism; Glycine, serine and threonine metabolism; Cysteine and methionine metabolism; Lysine biosynthesis; Lysine degradation; Pyruvate metabolism; Propanoate metabolism; Methane metabolism
